One subsystem of EMBL GEMs Ruminococcus flavefaciens XPD3002, a genome-scale metabolic model of Ruminococcus flavefaciens XPD3002: 15 reactions and 10 genes.
The model file names no subsystems; reactions are grouped by the subsystem or pathway that their identifiers have in BiGG, VMH, KEGG or MetaCyc, so a group may be only a fragment of its pathway.

1. Adenosylhomocysteinase, EC 3.3.1.1
   S-Adenosyl-L-homocysteine + H2O <-> Adenosine + L-Homocysteine  (cytosol)

2. Cystathionine beta synthase, EC 4.2.1.22
   L-Homocysteine + L-Serine -> L-Cystathionine + H2O  (cytosol)
   Genes: WP_075425429.1

3. Cystathionine g lyase, EC 4.4.1.1
   L-Cystathionine + H2O -> 2-Oxobutanoate + L-Cysteine + Ammonium  (cytosol)
   Genes: WP_075425430.1

4. O-succinylhomoserine lyase (L-cysteine), EC 2.5.1.48
   L-Cysteine + O-Succinyl-L-homoserine -> L-Cystathionine + H+ + Succinate  (cytosol)
   Genes: WP_075423238.1

5. Cystathionine b-lyase, EC 4.4.1.8
   L-Cystathionine + H2O -> L-Homocysteine + Ammonium + Pyruvate  (cytosol)
   Genes: WP_075423238.1

6. Methionine synthase, EC 2.1.1.13
   5-Methyltetrahydrofolate + L-Homocysteine -> H+ + L-Methionine + 5,6,7,8-Tetrahydrofolate  (cytosol)
   Genes: WP_075423526.1 or WP_075425701.1

7. Methionine adenosyltransferase, EC 2.5.1.6
   ATP + H2O + L-Methionine -> S-Adenosyl-L-methionine + Phosphate + Diphosphate  (cytosol)
   Genes: WP_075425754.1

8. S-adenosylhomocysteine nucleosidase, EC 3.2.2.9
   S-Adenosyl-L-homocysteine + H2O -> Adenine + S-Ribosyl-L-homocysteine  (cytosol)
   Genes: WP_075424705.1

9. S-ribosylhomocysteine cleavage enzyme, EC 4.4.1.21
   S-Ribosyl-L-homocysteine -> 4,5-dihydroxy-2,3-pentanedione + L-Homocysteine  (cytosol)
   Genes: WP_075425422.1

10. 4,5-dihydroxy-2,3-pentanedione cyclization (spontaneous)
   4,5-dihydroxy-2,3-pentanedione -> (2R,4S)-2-methyl-2,4-dihydroxydihydrofuran-3-one  (cytosol)
   Genes: none (spontaneous)

11. (2R,4S)-2-methyl-2,3,3,4-tetrahydroxytetrahydrofuran synthesis (spontaneous)
   H2O + (2R,4S)-2-methyl-2,4-dihydroxydihydrofuran-3-one -> (2R,4S)-2-methyl-2,3,3,4-tetrahydroxytetrahydrofuran  (cytosol)
   Genes: none (spontaneous)

12. Homoserine O trans acetylase, EC 2.3.1.31
   Acetyl-CoA + L-Homoserine <-> CoA + O Acetyl L homoserine  (cytosol)
   Genes: WP_075423238.1 or WP_075425540.1

13. O acetylhomoserine  thiol  lyase, EC 2.5.1.49
   Hydrogen sulfide + O Acetyl L homoserine -> Acetate + H+ + L-Homocysteine  (cytosol)
   Genes: WP_075423238.1 or WP_075424403.1

14. Homoserine O-succinyltransferase, EC 2.3.1.46
   L-Homoserine + Succinyl-CoA -> CoA + O-Succinyl-L-homoserine  (cytosol)
   Genes: WP_075425540.1

15. O-succinylhomoserine lyase (H2S), EC 2.5.1.48
   Hydrogen sulfide + O-Succinyl-L-homoserine -> H+ + L-Homocysteine + Succinate  (cytosol)
   Genes: WP_075423238.1

Genes: WP_075424705.1, WP_075423238.1, WP_075424403.1, WP_075425430.1, WP_075425429.1, WP_075425540.1, WP_075425754.1, WP_075423526.1, WP_075425701.1, WP_075425422.1

Subsystem: Methionine Metabolism